Amino sugar and nucleotide sugar metabolism in Enterobacter aerogenes (strain ATCC 13048 / DSM 30053 / JCM 1235 / KCTC 2190 / NBRC 13534 / NCIMB 10102 / NCTC 10006)
Subsystem of Path2Models BMID000000141327, a genome-scale metabolic model of Enterobacter aerogenes (strain ATCC 13048 / DSM 30053 / JCM 1235 / KCTC 2190 / NBRC 13534 / NCIMB 10102 / NCTC 10006). It holds 47 reactions and 77 genes.
The model assigns no subsystems; reactions are grouped by the KEGG pathway of their KEGG reaction, so a group may be only a fragment of its pathway. Arrows are two-way because the pipeline did not curate directions.

reaction | equation | compartment | EC | gene rule | PMID
UDP-glucose 4-epimerase | UDP-D-glucose(2-) <=> UDP-alpha-D-galactose | intracellular | 5.1.3.2 | EAE_14300 or MetaCyc_GHNA_2924_MONOMER | -
UDP-glucose:alpha-D-galactose-1-phosphate uridylyltransferase | alpha-D-galactose 1-phosphate(2-) + UDP-D-glucose(2-) <=> alpha-D-glucose 1-phosphate(2-) + UDP-alpha-D-galactose | intracellular | 2.7.7.12 | EAE_14295 or MetaCyc_GHNA_2923_MONOMER | -
alpha-D-Glucose 1-phosphate 1,6-phosphomutase | alpha-D-glucose 6-phosphate(2-) <=> alpha-D-glucose 1-phosphate(2-) | intracellular | 5.4.2.10, 5.4.2.2, 5.4.2.5, 5.4.2.6, 5.4.2.8 | EAE_14060 or MetaCyc_GHNA_2871_MONOMER | -
UTP:alpha-D-glucose-1-phosphate uridylyltransferase | H(+) + diphosphate(3-) + UDP-D-glucose(2-) <=> H(+) + UTP (3-) + alpha-D-glucose 1-phosphate(2-) | intracellular | 2.7.7.9 | EAE_16880 or EAE_23550 or MetaCyc_GHNA_3443_MONOMER or MetaCyc_GHNA_4774_MONOMER | -
ATP:alpha-D-glucose-1-phosphate adenylyltransferase | H(+) + ATP + alpha-D-glucose 1-phosphate(2-) <=> diphosphate(3-) + ADP-D-glucose | intracellular | 2.7.7.27 | EAE_05385 or MetaCyc_GHNA_1092_MONOMER | -
UTP:N-acetyl-alpha-D-glucosamine-1-phosphate uridylyltransferase | H(+) + diphosphate(3-) + UDP-N-acetyl-alpha-D-glucosamine(2-) <=> H(+) + UTP (3-) + N-acetyl-alpha-D-glucosamine 1-phosphate(2-) | intracellular | 2.7.7.23 | EAE_07155 or MetaCyc_GHNA_1445_MONOMER | -
Acetyl-CoA:D-glucosamine-1-phosphate N-acetyltransferase | H(+) + CoA + N-acetyl-alpha-D-glucosamine 1-phosphate(2-) <=> acetyl-CoA(4-) + alpha-D-glucosamine 1-phosphate(1-) | intracellular | 2.3.1.157 | EAE_07155 or MetaCyc_GHNA_1445_MONOMER | -
acetyl-CoA:D-glucosamine-6-phosphate N-acetyltransferase | H(+) + CoA + N-acetyl-D-glucosamine 6-phosphate <=> acetyl-CoA(4-) + 2-ammonio-2-deoxy-D-glucopyranose 6-phosphate(1-) | intracellular | 2.3.1.4 | EAE_13985 | -
L-glutamine:D-fructose-6-phosphate isomerase (deaminating) | L-glutamine zwitterion + beta-D-fructofuranose 6-phosphate(2-) <=> 2-ammonio-2-deoxy-D-glucopyranose 6-phosphate(1-) + L-glutamate | intracellular | 2.6.1.16 | EAE_07150 or EAE_13990 or EAE_16510 or MetaCyc_GHNA_1444_MONOMER | -
D-glucosamine-6-phosphate aminohydrolase (ketol isomerizing) | H2O + 2-ammonio-2-deoxy-D-glucopyranose 6-phosphate(1-) <=> NH4(+) + beta-D-fructofuranose 6-phosphate(2-) | intracellular | 3.5.99.6 | EAE_13990 or EAE_16510 or EAE_07150 or MetaCyc_GHNA_2857_MONOMER | -
alpha-D-Glucose 6-phosphate ketol-isomerase | beta-D-fructofuranose 6-phosphate(2-) <=> alpha-D-glucose 6-phosphate(2-) | intracellular | 5.3.1.9 | EAE_08345 or MetaCyc_GHNA_1711_MONOMER | -
Protein-N(pai)-phosphohistidine:sugar N(pai)-phosphotransferase | 2 H(+) + alpha-D-glucose 6-phosphate(2-) + Protein histidine <=> D-glucopyranose + Protein N(pi)-phospho-L-histidine | intracellular | 2.7.1.69 | EAE_00375 or EAE_16415 or EAE_18025 | -
Protein-N(pai)-phosphohistidine:sugar N(pai)-phosphotransferase | 2 H(+) + D-mannopyranose 6-phosphate(2-) + Protein histidine <=> D-mannopyranose + Protein N(pi)-phospho-L-histidine | intracellular | 2.7.1.69 | EAE_10130 or EAE_10135 or EAE_10140 or EAE_10145 or EAE_22605 or EAE_22610 or EAE_22615 | -
Protein-N(pai)-phosphohistidine:sugar N(pai)-phosphotransferase | 2 H(+) + N-acetyl-beta-muramate 6-phosphate + Protein histidine <=> N-acetylmuramate + Protein N(pi)-phospho-L-histidine | intracellular | 2.7.1.69 | EAE_00375 or EAE_06705 | -
Protein-N(pai)-phosphohistidine:sugar N(pai)-phosphotransferase | 2 H(+) + N-acetyl-D-glucosamine 6-phosphate + Protein histidine <=> N-acetyl-D-glucosamine + Protein N(pi)-phospho-L-histidine | intracellular | 2.7.1.69 | EAE_13995 | -
D-Mannitol:NAD+ 2-oxidoreductase | H(+) + N-acetyl-D-glucosamine 6-phosphate + ADP <=> N-acetyl-D-glucosamine + ATP | intracellular | 2.7.1.59 | EAE_16505 | -
chitobiose N-acetylglucosaminohydrolase | N,N'-diacetylchitobiose + H2O <=> 2 N-acetyl-D-glucosamine | intracellular | 3.2.1.52 | EAE_09710 or EAE_16440 or MetaCyc_GHNA_1982_MONOMER or MetaCyc_GHNA_3353_MONOMER | -
D-Mannitol:NAD+ 2-oxidoreductase | H2O + chitin <=> N-acetyl-D-glucosamine + chitin | intracellular | 3.2.1.14 | EAE_21705 | -
[1,4-(N-Acetyl-beta-D-glucosaminyl)]n glycanohydrolase | H2O + chitin <=> N-acetyl-D-glucosaminide + chitin | intracellular | 3.2.1.14 | EAE_21705 | -
ATP:D-mannose 6-phosphotransferase | H(+) + D-mannopyranose 6-phosphate(2-) + ADP <=> D-mannopyranose + ATP | intracellular | 2.7.1.1, 2.7.1.7 | EAE_10130 or EAE_10135 or EAE_10140 or EAE_10145 or EAE_22605 or EAE_22610 or EAE_22615 | -
ATP:alpha-D-glucose 6-phosphotransferase | H(+) + alpha-D-glucose 6-phosphate(2-) + ADP <=> ATP + alpha-D-glucose | intracellular | 2.7.1.1, 2.7.1.2 | EAE_00265 | -
Polyphosphate:D-glucose 6-phosphotransferase | an oligophosphate + alpha-D-glucose <=> an oligophosphate + alpha-D-glucose 6-phosphate(2-) | intracellular | 2.7.1.63 | EAE_00265 | -
ATP:D-fructose 6-phosphotransferase | H(+) + ADP + beta-D-fructofuranose 6-phosphate(2-) <=> beta-D-fructofuranose + ATP | intracellular | 2.7.1.1, 2.7.1.4 | EAE_12420 or EAE_15500 or EAE_18970 or MetaCyc_GHNA_3163_MONOMER | -
D-mannose-6-phosphate aldose-ketose-isomerase | beta-D-fructofuranose 6-phosphate(2-) <=> D-mannopyranose 6-phosphate(2-) | intracellular | 5.3.1.8 | EAE_18040 or MetaCyc_GHNA_3676_MONOMER | -
D-mannose 6-phosphate 1,6-phosphomutase | alpha-D-mannose 1-phosphate(2-) <=> D-mannopyranose 6-phosphate(2-) | intracellular | 5.4.2.8 | MetaCyc_GHNA_875_MONOMER | -
N-Acetyl-D-glucosamine-6-phosphate amidohydrolase | H2O + N-acetyl-D-glucosamine 6-phosphate <=> acetate + 2-ammonio-2-deoxy-D-glucopyranose 6-phosphate(1-) | intracellular | 3.5.1.25 | EAE_13985 or MetaCyc_GHNA_839_MONOMER or MetaCyc_GHNA_2856_MONOMER | -
D-Glucosamine 1-phosphate 1,6-phosphomutase | alpha-D-glucosamine 1-phosphate(1-) <=> 2-ammonio-2-deoxy-D-glucopyranose 6-phosphate(1-) | intracellular | 5.4.2.10, 5.4.2.2 | EAE_04315 or MetaCyc_GHNA_875_MONOMER | -
R07659 | UDP-4-amino-4-deoxy-beta-L-arabinose + 2-oxoglutarate <=> UDP-beta-L-threo-pentopyranos-4-ulose(2-) + L-glutamate | intracellular | 2.6.1.87 | EAE_05700 or MetaCyc_GHNA_1155_MONOMER | -
R07658 | NAD(+) + UDP-alpha-D-glucuronate(3-) <=> NADH(2-) + CO(2) + UDP-beta-L-threo-pentopyranos-4-ulose(2-) | intracellular | 1.1.1.305 | EAE_05690 or MetaCyc_GHNA_1153_MONOMER | -
UDP-glucose:NAD+ 6-oxidoreductase | H2O + UDP-D-glucose(2-) + 2 NAD(+) <=> 3 H(+) + 2 NADH(2-) + UDP-alpha-D-glucuronate(3-) | intracellular | 1.1.1.22 | EAE_23440 or MetaCyc_GHNA_4754_MONOMER | -
UDP-N-acetyl-D-mannosamine:NAD+ 1-oxidoreductase | H2O + 2 NAD(+) + UDP-N-acetyl-alpha-D-mannosamine <=> 3 H(+) + 2 NADH(2-) + UDP-N-acetyl-alpha-D-mannosaminouronate | intracellular | 1.1.1.336 | EAE_07810 | -
UDP-N-acetylmuramate:NADP+ oxidoreductase | H(+) + NADH(2-) + UDP-N-acetyl-3-O-(1-carboxylatovinyl)-alpha-D-glucosamine <=> UDP-N-acetyl-alpha-D-muramate + NAD(+) | intracellular | 1.1.1.158 | EAE_08075 | -
UDP-N-acetylmuramate:NADP+ oxidoreductase | H(+) + UDP-N-acetyl-3-O-(1-carboxylatovinyl)-alpha-D-glucosamine + NADPH <=> NADP(+) + UDP-N-acetyl-alpha-D-muramate | intracellular | 1.1.1.158 | EAE_08075 or MetaCyc_GHNA_1649_MONOMER | -
UDP-glucuronate 4-epimerase | UDP-alpha-D-galacturonate <=> UDP-alpha-D-glucuronate(3-) | intracellular | 5.1.3.6 | EAE_23435 | -
UTP:alpha-D-galactose-1-phosphate uridylyltransferase | H(+) + diphosphate(3-) + UDP-alpha-D-galactose <=> H(+) + UTP (3-) + alpha-D-galactose 1-phosphate(2-) | intracellular | 2.7.7.10 | EAE_14295 | -
ATP:D-galactose 1-phosphotransferase | H(+) + alpha-D-galactose 1-phosphate(2-) + ADP <=> ATP + D-galactopyranose | intracellular | 2.7.1.6 | EAE_14290 | -
GTP:alpha-D-mannose-1-phosphate guanylyltransferase | H(+) + GTP + alpha-D-mannose 1-phosphate(2-) <=> diphosphate(3-) + GDP-alpha-D-mannose | intracellular | 2.7.7.13 | - | -
UDP-N-acetyl-D-glucosamine 2-epimerase | H2O + UDP-N-acetyl-alpha-D-glucosamine(2-) <=> H(+) + UDP + N-acetyl-alpha-D-mannosamine | intracellular | 3.2.1.-, 3.2.1.183, 5.1.3.14 | EAE_07805 or EAE_23415 or MetaCyc_GHNA_1586_MONOMER or MetaCyc_GHNA_4749_MONOMER | -
ATP:N-acyl-D-mannosamine 6-phosphotransferase | H(+) + N-acetyl-D-mannosamine-6-phosphate + ADP <=> ATP + N-acetyl-alpha-D-mannosamine | intracellular | 2.7.1.59, 2.7.1.60 | EAE_03240 or MetaCyc_GHNA_663_MONOMER | -
D-Mannitol:NAD+ 2-oxidoreductase | pyruvate + N-acetyl-alpha-D-mannosamine <=> N-acetylneuraminate | intracellular | 4.1.3.3 | EAE_03255 | -
R07660 | H(+) + UDP-4-deoxy-4-formamido-beta-L-arabinose + (6S)-5,6,7,8-tetrahydrofolate <=> UDP-4-amino-4-deoxy-beta-L-arabinose + 10-formyltetrahydrofolate(2-) | intracellular | 2.1.2.13 | EAE_05690 or MetaCyc_GHNA_1153_MONOMER | -
UDP-4-deoxy-4-formamido-L-arabinose:undecaprenyl-phosphate 4-deoxy-4-formamido-L-arabinosyltransferase | UDP-4-deoxy-4-formamido-beta-L-arabinose + ditrans,octacis-undecaprenyl phosphate <=> 4-deoxy-4-formamido-alpha-L-arabinopyranosyl di-trans,octa-cis-undecaprenyl phosphate + UDP | intracellular | 2.4.2.-, 2.7.8.30, 2.7.8.- | EAE_05695 | -
UDP-N-acetyl-D-glucosamine 2-epimerase | UDP-N-acetyl-alpha-D-glucosamine(2-) <=> UDP-N-acetyl-alpha-D-mannosamine | intracellular | 5.1.3.14 | EAE_07805 or EAE_23415 or MetaCyc_GHNA_1586_MONOMER or MetaCyc_GHNA_4749_MONOMER | -
Phosphoenolpyruvate:UDP-N-acetyl-D-glucosamine 1-carboxyvinyl-transferase | UDP-N-acetyl-alpha-D-glucosamine(2-) + phosphoenolpyruvate <=> UDP-N-acetyl-3-O-(1-carboxylatovinyl)-alpha-D-glucosamine + phosphate | intracellular | 2.5.1.7 | EAE_04380 or MetaCyc_GHNA_888_MONOMER | -
N-Acetyl-D-glucosamine 6-phosphate 2-epimerase | N-acetyl-D-glucosamine 6-phosphate <=> N-acetyl-D-mannosamine-6-phosphate | intracellular | 5.1.3.9 | EAE_03245 or MetaCyc_GHNA_664_MONOMER | -
N-acetylmuramate 6-phosphate hydro-lyase (N-acetyl-D-glucosamine 6-phosphate forming) | (R)-lactate + N-acetyl-D-glucosamine 6-phosphate <=> N-acetyl-beta-muramate 6-phosphate + H2O | intracellular | 4.2.1.126 | EAE_06710 or MetaCyc_GHNA_1356_MONOMER | -
D-xylose xylohydrolase | H2O + 1,4-beta-D-Xylan <=> D-xylose + 1,4-beta-D-Xylan | intracellular | 3.2.1.37 | EAE_20780 | -